One subsystem of AGORA2 Enterococcus faecium VRE 110, a genome-scale metabolic model of Enterococcus faecium VRE 110, version 2.01: 11 reactions and 12 genes.

- apoprotein + CoA => acyl carrier protein + H+ + adenosine 3,5-bismonophosphate(4-) in the cytosol. acyl-carrier protein synthase (EC 2.7.8.7), encoded by SM7_RS09845. MetaNetX MNXR81542.
- 3-methyl-2-oxobutanoate + H2O + 5,10-Methylenetetrahydrofolate => 2-Dehydropantoate + 5,6,7,8-Tetrahydrofolate in the cytosol. 3-methyl-2-oxobutanoate hydroxymethyltransferase (EC 2.1.2.11), encoded by 1157473.3.2332.peg. MetaNetX MNXR3626.
- 2-Dehydropantoate + H+ + NADPH => NADP+ + (R)-Pantoate in the cytosol. 2-dehydropantoate 2-reductase (EC 1.1.1.169), encoded by 1157473.3.2826.peg or 1157473.3.435.peg.
- beta-alanine + ATP + (R)-Pantoate => AMP + H+ + (R)-Pantothenate + Diphosphate in the cytosol. pantothenate synthase (EC 6.3.2.1), encoded by 1157473.3.2331.peg. MetaNetX MNXR4088.
- ATP + (R)-Pantothenate => D-4-Phosphopantothenate + ADP + H+ in the cytosol. Pantothenate Kinase (EC 2.7.1.33), encoded by 1157473.3.654_7.peg. Rhea 16376; KEGG R03018; MetaNetX MNXR103050.
- D-4-Phosphopantothenate + ATP + L-cysteine => N-((R)-4-Phosphopantothenoyl)-L-cysteine + AMP + H+ + Diphosphate in the cytosol. Phosphopantothenate-Cysteine Ligase (EC 6.3.2.-, 6.3.2.5), encoded by SM7_RS05975 or SM7_RS05980. Rhea 25159; KEGG R04230; MetaNetX MNXR103120.
- N-((R)-4-Phosphopantothenoyl)-L-cysteine + H+ => CO2 + Pantetheine 4-phosphate in the cytosol. Phosphopantothenoylcysteine Decarboxylase (EC 4.1.1.36), encoded by 1157473.3.2783.peg. Rhea 16796; KEGG R03269; MetaNetX MNXR103098.
- ATP + H+ + Pantetheine 4-phosphate => Dephospho-CoA + Diphosphate in the cytosol. Phosphopantetheine Adenylyltransferase (Ec 2.7.7.3), encoded by 1157473.3.1987_15.peg. MetaNetX MNXR4514.
- ATP + Dephospho-CoA => ADP + CoA + H+ in the cytosol. Dephospho Coenzyme A Kinase (EC 2.7.1.24), encoded by 1157473.3.1659_12.peg. Rhea 18248; KEGG R00130; MetaNetX MNXR97762.
- ATP + pantetheine <=> ADP + H+ + Pantetheine 4-phosphate in the cytosol. ATP:Pantothenate 4-Phosphotransferase (EC 2.7.1.33), encoded by 1157473.3.654_7.peg. MetaNetX MNXR5843.
- D-4-Phosphopantothenate + CTP + L-cysteine => N-((R)-4-Phosphopantothenoyl)-L-cysteine + CMP + H+ + Diphosphate in the cytosol. (R)-4-Phosphopantothenate:L-Cysteine Ligase Ec:6.3.2.5, encoded by 1157473.3.2782.peg. MetaNetX MNXR4400.

Subsystem: CoA synthesis